One subsystem of 2702.176 (emmamglass/bacterialvaginosis_interactions), a genome-scale metabolic model of Gardnerella vaginalis: 14 reactions and 9 genes.
The model file names no subsystems; reactions are grouped by the subsystem or pathway that their identifiers have in BiGG, VMH, KEGG or MetaCyc, so a group may be only a fragment of its pathway.
Identifiers like lpil:LIP_0154 are KEGG genes, often of other species, which seem to stand in for this genome's matching genes.

1. 5-Formyltetrahydrofolate Cyclo-Ligase, EC 6.3.3.2
   5-Formyltetrahydrofolate + ATP → ADP + Phosphate + 5-10-Methenyltetrahydrofolate  (cytosol)
   Genes: lpil:LIP_0154

2. Methenyltetrahydrofolate Cyclohydrolase, EC 3.5.4.9
   10-Formyltetrahydrofolate + H+ ⇌ 5-10-Methenyltetrahydrofolate + H2O  (cytosol)
   Genes: gvg:HMPREF0421_20985

3. Methylenetetrahydrofolate Dehydrogenase (Nadp+), EC 1.5.1.5
   NADPH + 5-10-Methenyltetrahydrofolate ⇌ 5-10-Methylenetetrahydrofolate + NADP  (cytosol)
   Genes: gvg:HMPREF0421_20985

4. 5-Methyltetrahydrofolate:Nad+ Oxidoreductase, EC 1.5.1.20
   NADH + H+ + 5-10-Methylenetetrahydrofolate ⇌ 5-Methyltetrahydrofolate + NAD  (cytosol)
   Genes: gvh:HMPREF9231_0818

5. 5,10-methylenetetrahydrofolate reductase (FADH)-(NADP), EC 1.5.1.20
   NADPH + H+ + 5-10-Methylenetetrahydrofolate ⇌ NADP + 5-Methyltetrahydrofolate  (cytosol)
   Genes: gvh:HMPREF9231_0818

6. N2-Formyl-N1-(5-phospho-D-ribosyl)glycinamide formyltransferase, EC 2.1.2.2
   N-Formyl-GAR + 2 H+ + Tetrahydrofolate ⇌ H2O + 5-10-Methenyltetrahydrofolate + GAR  (cytosol)
   Genes: gvh:HMPREF9231_0696

7. 10-Formyltetrahydrofolate:L-methionyl-tRNA N-formyltransferase, EC 2.1.2.9
   L-Methionyl-tRNA + 10-Formyltetrahydrofolate ⇌ N-Formylmethionyl-tRNA + H+ + Tetrahydrofolate  (cytosol)
   Genes: gvg:HMPREF0421_20794 or thep:DYI95_004580 or tmr:Tmar_0918

8. 5,6,7,8-Tetrahydrofolate:Nadp+ Oxidoreductase, EC 1.5.1.3
   Folate + 2 NADPH + 2 H+ ⇌ 2 NADP + Tetrahydrofolate  (cytosol)
   Genes: gvg:HMPREF0421_20548

9. 5,6,7,8-tetrahydrofolate:NADP+ oxidoreductase, EC 1.5.1.3
   NADP + Tetrahydrofolate ⇌ NADPH + H+ + Dihydrofolate  (cytosol)
   Genes: gvg:HMPREF0421_20548

10. Dihydrofolate:NAD+ oxidoreductase, EC 1.5.1.3
   Dihydrofolate + NAD ⇌ NADH + H+ + Folate  (cytosol)
   Genes: gvg:HMPREF0421_20548

11. 5,6,7,8-Tetrahydrofolate:NAD+ oxidoreductase, EC 1.5.1.3
   2 NAD + Tetrahydrofolate ⇌ 2 NADH + 2 H+ + Folate  (cytosol)
   Genes: gvg:HMPREF0421_20548

12. Dihydrofolate:NADP+ oxidoreductase, EC 1.5.1.3
   NADP + Dihydrofolate ⇌ NADPH + H+ + Folate  (cytosol)
   Genes: gvg:HMPREF0421_20548

13. 5,6,7,8-Tetrahydrofolate:NAD+ oxidoreductase, EC 1.5.1.3
   NADH + H+ + Dihydrofolate ⇌ NAD + Tetrahydrofolate  (cytosol)
   Genes: gvg:HMPREF0421_20548

14. Formate--Tetrahydrofolate Ligase, EC 6.3.4.3
   ATP + Formate + Tetrahydrofolate ⇌ ADP + Phosphate + 10-Formyltetrahydrofolate  (cytosol)
   Genes: gvg:HMPREF0421_20275

Genes: gvg:HMPREF0421_20985, gvh:HMPREF9231_0818, gvg:HMPREF0421_20794, thep:DYI95_004580, tmr:Tmar_0918, gvg:HMPREF0421_20548, gvg:HMPREF0421_20275, gvh:HMPREF9231_0696, lpil:LIP_0154

Subsystem: One carbon pool by folate